143387.63 (emmamglass/PATHGENN): Terpenoid backbone biosynthesis
Organism: Fusobacterium necrophorum subsp. funduliforme
11 reactions and 10 genes.
The model file names no subsystems; reactions are grouped by the subsystem or pathway that their identifiers have in BiGG, VMH, KEGG or MetaCyc, so a group may be only a fragment of its pathway.
The model names genes by KEGG entries, such as fnf:BSQ88_09610. These are probably homologs, not this organism's own genes.

1. 1-Deoxy-D-xylulose-5-phosphate isomeroreductase, EC 1.1.1.267
   2-C-methyl-D-erythritol4-phosphate + NADP <-> 1-deoxy-D-xylulose5-phosphate + NADPH + H+  (cytosol)
   Genes: fnf:BSQ88_09610

2. Cdp-Me Kinase, EC 2.7.1.148
   4--cytidine5-diphospho-2-C-methyl-D-erythritol + ATP <-> 2-phospho-4--cytidine5-diphospho-2-C-methyl-D-erythritol + ADP + H+  (cytosol)
   Genes: fnf:BSQ88_10250

3. (E)-4-hydroxy-3-methylbut-2-en-1-yl-diphosphate:oxidized ferredoxin, EC 1.17.7.1
   2-C-methyl-D-erythritol2-4-cyclodiphosphate + 2 H+ + 2 Reducedferredoxin <-> H2O + 1-Hydroxy-2-methyl-2-butenyl 4-diphosphate + 2 Oxidizedferredoxin  (cytosol)
   Genes: fnf:BSQ88_01595

4. (E)-4-hydroxy-3-methylbut-2-en-1-yl diphosphate reductase, EC 1.17.1.2
   1-Hydroxy-2-methyl-2-butenyl 4-diphosphate + NADH + H+ -> DMAPP + H2O + NAD  (cytosol)
   Genes: fnf:BSQ88_09990 or elim:B2M23_19165

5. (2E,6E)-farnesyl diphosphate synthetase, EC 2.5.1.1
   Isopentenyldiphosphate + DMAPP -> PPi + H+ + Geranyldiphosphate  (cytosol)
   Genes: fnf:BSQ88_02630

6. (2E,6E)-farnesyl diphosphate synthase, EC 2.5.1.10
   Geranyldiphosphate + Isopentenyldiphosphate -> Farnesyldiphosphate + PPi + H+  (cytosol)
   Genes: fnf:BSQ88_02630

7. Trans,Trans-Farnesyl-Diphosphate:Isopentenyl-Diphosphate Farnesyltranstransferase, EC 2.5.1.29
   Isopentenyldiphosphate + Farnesyldiphosphate -> Geranylgeranyl diphosphate + PPi + H+  (cytosol)
   Genes: fnf:BSQ88_02630

8. Heppp Synthase, EC 2.5.1.30
   4 Isopentenyldiphosphate + Farnesyldiphosphate -> all-trans-Heptaprenyl diphosphate + 4 PPi + 4 H+  (cytosol)
   Genes: sth:STH903 or fnf:BSQ88_00905

9. (E)-4-hydroxy-3-methylbut-2-en-1-yl diphosphate reductase, EC 1.17.1.2
   NADPH + H+ + 1-Hydroxy-2-methyl-2-butenyl 4-diphosphate -> Isopentenyldiphosphate + H2O + NADP  (cytosol)
   Genes: fnf:BSQ88_09990 or elim:B2M23_19165

10. Di-Trans,Poly-Cis-Decaprenyl-Diphosphate:Isopentenyl-Diphosphate, EC 2.5.1.31
   trans,trans,cis-Geranylgeranyl diphosphate + 7 Isopentenyldiphosphate -> 7 PPi + 7 H+ + Bactoprenyl diphosphate  (cytosol)
   Genes: fnf:BSQ88_09620

11. 2-C-methyl-D-erythritol 2,4-cyclodiphosphate synthase, EC 4.6.1.12
   CMP + 2-C-methyl-D-erythritol2-4-cyclodiphosphate -> 2-phospho-4--cytidine5-diphospho-2-C-methyl-D-erythritol  (cytosol)
   Genes: fnf:BSQ88_08835